Lactobacillus paracasei subsp. tolerans DSM 20258 (Tjmoutinho/Lactobacillus): Lysine biosynthesis
Organism: Lacticaseibacillus paracasei subsp. tolerans DSM 20258
8 reactions and 6 genes.
The model file names no subsystems; reactions are grouped by the subsystem or pathway that their identifiers have in BiGG, VMH, KEGG or MetaCyc, so a group may be only a fragment of its pathway.

- 2-Oxoglutarate + N-acetyl-LL-2,6-diaminopimelate <=> L-Glutamate + L-2-Acetamido-6-oxopimelate in the cytosol. Acetyl-L,L-diaminopimelate aminotransferase (EC 2.6.1.-), encoded by 1423830_._3_._peg_._2264 or 1423830_._3_._peg_._325.
- H2O + Acetyl-CoA + tetrahydrodipicolinate <=> CoA + L-2-Acetamido-6-oxopimelate in the cytosol. Acetyl-CoA:L-2,3,4,5-tetrahydrodipicolinate N2-acetyltransferase (EC 2.3.1.89), encoded by 1423830_._3_._peg_._2331.
- H2O + N-acetyl-LL-2,6-diaminopimelate <=> Acetate + LL-2,6-Diaminopimelate in the cytosol. N6-Acetyl-LL-2,6-diaminoheptanedioate amidohydrolase (EC 3.5.1.47), encoded by 1423830_._3_._peg_._2330.
- LL-2,6-Diaminopimelate <=> meso-2,6-Diaminopimelate in the cytosol. LL-2,6-Diaminoheptanedioate 2-epimerase (EC 5.1.1.7), encoded by 1423830_._3_._peg_._2334.
- H+ + meso-2,6-Diaminopimelate <=> CO2 + L-Lysine in the cytosol. meso-2,6-diaminoheptanedioate carboxy-lyase (L-lysine-forming) (EC 4.1.1.20), encoded by 1423830_._3_._peg_._2332.
- ATP + meso-2,6-Diaminopimelate + UDP-N-acetylmuramoyl-L-alanyl-D-glutamate => ADP + Phosphate + H+ + UDP-N-acetylmuramoyl-L-alanyl-D-gamma-glutamyl-meso-2-6-diaminopimelate in the cytosol. UDP-N-acetylmuramoyl-L-alanyl-D-glutamate:(L)-meso-2,6-diaminoheptanedioate gamma-ligase (ADP-forming) (EC 6.3.2.13), no gene assigned.
- ATP + Ala-Ala + UDP-N-acetylmuramoyl-L-alanyl-D-gamma-glutamyl-meso-2-6-diaminopimelate => ADP + Phosphate + H+ + UDP-N-acetylmuramoyl-L-alanyl-D-glutamyl-6-carboxy-L-lysyl-D-alanyl- D-alanine in the cytosol. UDP-N-acetylmuramoyl-L-alanyl-D-glutamyl-meso-2,6-diaminoheptanedioate:D-alanyl-D-alanine ligase(ADP-forming) (EC 6.3.2.10, 6.3.2.15), no gene assigned.
- L-2-Amino-6-oxopimelate => H2O + H+ + tetrahydrodipicolinate in the cytosol. rxn03012 (EC 3.5.99.-), no gene assigned.

Genes: 1423830_._3_._peg_._2264, 1423830_._3_._peg_._325, 1423830_._3_._peg_._2331, 1423830_._3_._peg_._2334, 1423830_._3_._peg_._2330, 1423830_._3_._peg_._2332